One subsystem of The Consensus Genome-Scale Metabolic Model of Yeast (hongzhonglu/digital_cell_course), a genome-scale metabolic model of Saccharomyces cerevisiae S288C: 14 reactions.

reaction | equation | compartment | EC | gene rule | PMID
H2O transport, cytoplasm-mitochondrial membrane | H2O [cytoplasm] <=> H2O [mitochondrial membrane] | several | - | - | -
carbon dioxide transport, cytoplasm-mitochondrial membrane | carbon dioxide [cytoplasm] <=> carbon dioxide [mitochondrial membrane] | several | - | - | -
palmitoleoyl-CoA transport, cytoplasm-mitochondrial membrane | palmitoleoyl-CoA(4-) [cytoplasm] <=> palmitoleoyl-CoA(4-) [mitochondrial membrane] | several | - | - | -
oleoyl-CoA transport, cytoplasm-mitochondrial membrane | oleoyl-CoA [cytoplasm] <=> oleoyl-CoA [mitochondrial membrane] | several | - | - | -
diglyceride (1-16:0, 2-16:1) transport, mitochondrial membrane-cytoplasm | diglyceride (1-16:0, 2-16:1) [mitochondrial membrane] <=> diglyceride (1-16:0, 2-16:1) [cytoplasm] | several | - | - | -
diglyceride (1-16:1, 2-16:1) transport, mitochondrial membrane-cytoplasm | diglyceride (1-16:1, 2-16:1) [mitochondrial membrane] <=> diglyceride (1-16:1, 2-16:1) [cytoplasm] | several | - | - | -
diglyceride (1-18:0, 2-16:1) transport, mitochondrial membrane-cytoplasm | diglyceride (1-18:0, 2-16:1) [mitochondrial membrane] <=> diglyceride (1-18:0, 2-16:1) [cytoplasm] | several | - | - | -
diglyceride (1-18:1, 2-16:1) transport, mitochondrial membrane-cytoplasm | diglyceride (1-18:1, 2-16:1) [mitochondrial membrane] <=> diglyceride (1-18:1, 2-16:1) [cytoplasm] | several | - | - | -
diglyceride (1-16:0, 2-18:1) transport, mitochondrial membrane-cytoplasm | diglyceride (1-16:0, 2-18:1) [mitochondrial membrane] <=> diglyceride (1-16:0, 2-18:1) [cytoplasm] | several | - | - | -
diglyceride (1-16:1, 2-18:1) transport, mitochondrial membrane-cytoplasm | diglyceride (1-16:1, 2-18:1) [mitochondrial membrane] <=> diglyceride (1-16:1, 2-18:1) [cytoplasm] | several | - | - | -
palmitate transport, mitochondrial membrane-cytoplasm | palmitate [mitochondrial membrane] <=> palmitate [cytoplasm] | several | - | - | -
stearate transport, mitochondrial membrane-cytoplasm | stearate [mitochondrial membrane] <=> stearate [cytoplasm] | several | - | - | -
phosphatidylglycerol transport | phosphatidylglycerol backbone [mitochondrial membrane] => phosphatidylglycerol backbone [cytoplasm] | several | - | - | -
cardiolipin transport | cardiolipin backbone [mitochondrial membrane] => cardiolipin backbone [cytoplasm] | several | - | - | -

Subsystem: Transport [c, mm]